Clostridium_innocuum_HFG2 (aitorres2/Analysis-of-Metabolic-Interactions-in-a-Synthetic-Consortium-Including-Butyrogenic-Gut-Microbes): anandamide biosynthesis I
Organism: [Clostridium] innocuum
4 reactions.

1. CDP-choline:1,2-diacyl-sn-glycerol cholinephosphotransferase, EC 2.7.8.2, 2.7.8.16
   CDPcholine + 1,2-Diacyl-sn-glycerol -> H+ + CMP + Lecithin  (cytosol)

2. CDP-choline:1-alkyl-2-acetylglycerol cholinephosphotransferase, EC 2.7.8.2, 2.7.8.16
   CDPcholine + 1-Alkyl-2-acetyl-sn-glycerol <-> H+ + CMP + 2-Acetyl-1-alkyl-sn-glycero-3-phosphocholine  (cytosol)

3. CMP-N-trimethyl-2-aminoethylphosphonate:1,2-diacylglycerol cholinephosphotransferase, EC 2.7.8.2, 2.7.8.16
   CMP-2-trimethylaminoethylphosphonate + 1,2-Diacyl-sn-glycerol <-> H+ + CMP + Diacylglyceryl-2-trimethylaminoethylphosphonate  (cytosol)

4. rxn07266, EC 2.7.8.2, 2.7.8.16
   CDPcholine + 1-Alkyl-2-acylglycerol <-> H+ + CMP + 1-Radyl-2-acyl-sn-glycero-3-phosphocholine  (cytosol)